Path2Models BMID000000141191: Biosynthesis of unsaturated fatty acids
Organism: Acidaminococcus fermentans (strain ATCC 25085 / DSM 20731 / VR4)
4 reactions and 4 genes.
The model assigns no subsystems; reactions are grouped by the KEGG pathway of their KEGG reaction, so a group may be only a fragment of its pathway. Arrows are two-way because the pipeline did not curate directions.

reaction | equation | compartment | EC | gene rule | PMID
R07762 | CO(2) + 3-Oxostearoyl-[acp] + holo-[acyl-carrier protein] ⇌ carboxyacetyl-[acyl-carrier protein] + palmitoyl-[acyl-carrier protein] | intracellular | 2.3.1.179, 2.3.1.199, 2.3.1.41 | fabF | -
R07763 | H(+) + 3-Oxostearoyl-[acp] + NADPH ⇌ 3-Hydroxyoctadecanoyl-[acp] + NADP(+) | intracellular | 1.1.1.100 | fabG | -
R07759 | H(+) + 3-oxooctadecanoyl-CoA(4-) + NADPH ⇌ 3-hydroxyoctadecanoyl-CoA(4-) + NADP(+) | intracellular | 1.1.1.-, 1.1.1.211, 1.1.1.330 | fabG | -
Palmitoyl-CoA hydrolase | H2O + palmitoyl-CoA ⇌ H(+) + palmitate + CoA | intracellular | 3.1.2.2, 3.1.2.22 | ACFER_RS09235 or ACFER_RS04355 | -